Thiamine Metabolism in Homo sapiens
Subsystem of Homo sapiens (matthiaskoenig/cy3sbml), a genome-scale metabolic model of Homo sapiens. It holds 4 reactions and 2 genes.

1. Thiamine diphosphokinase, EC 2.7.6.2
   ATP + Thiamin => AMP + H+ + Thiamine diphosphate  (cytosol)
   Genes: TPK1

2. Thiamin pyrophosphatase, EC 3.6.1, 3.6.1.-, 3.6.1.15
   H2O + Thiamine diphosphate => H+ + Phosphate + Thiamin monophosphate  (cytosol)

3. Thiamine diphosphate kinase, EC 2.7.4.15, 2.7.6.2
   ATP + Thiamine diphosphate => ADP + Thiamin triphosphate C12H16N4O10P3S  (cytosol)

4. Thiamine-triphosphatase, EC 3.6.1.28
   H2O + Thiamin triphosphate C12H16N4O10P3S => H+ + Phosphate + Thiamine diphosphate  (cytosol)
   Genes: ThmtP_AT1

Genes: ThmtP_AT1, TPK1